UDP-N-acetyl-D-glucosamine biosynthesis II in an organism or community that the file does not name
Subsystem of R_gnavus (DriesClose/Validation-PaRMMoSaHN), a genome-scale metabolic model of an organism or community that the file does not name. It holds 12 reactions and 5 genes.

- D-Glucose + ATP -> H+ + ADP + D-glucose-6-phosphate in the cytosol. ATP:D-glucose 6-phosphotransferase (EC 2.7.1.1, 2.7.1.2), encoded by BPNJPA_02350 or BPNJPA_04840.
- D-glucose-6-phosphate <-> D-fructose-6-phosphate in the cytosol. D-glucose-6-phosphate aldose-ketose-isomerase (EC 5.3.1.9), encoded by BPNJPA_03435.
- L-Glutamine + D-fructose-6-phosphate <-> L-Glutamate + D-Glucosamine phosphate in the cytosol. L-glutamine:D-fructose-6-phosphate isomerase (deaminating) (EC 2.6.1.16, 5.3.1.19), encoded by BPNJPA_10070.
- L-Glutamine + 6-O-phosphonato-beta-D-fructofuranose <-> L-Glutamate + D-Glucosamine phosphate in the cytosol. L-glutamine:D-fructose-6-phosphate isomerase (deaminating) (EC 2.6.1.16, 5.3.1.19), encoded by BPNJPA_10070.
- Acetyl-CoA + D-Glucosamine phosphate -> H+ + CoA + N-Acetyl-D-glucosamine 6-phosphate in the cytosol. Acetyl-CoA:D-glucosamine-6-phosphate N-acetyltransferase (EC 2.3.1.4), no gene assigned.
- N-Acetyl-D-glucosamine 6-phosphate <-> N-Acetyl-D-glucosamine1-phosphate in the cytosol. N-Acetyl-D-glucosamine 1-phosphate 1,6-phosphomutase (EC 5.4.2.3, 2.7.5.2), encoded by BPNJPA_01295.
- UTP + N-Acetyl-D-glucosamine1-phosphate <-> PPi + UDP-N-acetylglucosamine in the cytosol. UTP:N-acetyl-alpha-D-glucosamine-1-phosphate uridylyltransferase (EC 2.7.7.23), no gene assigned.
- beta-D-Glucose 6-phosphate <-> D-fructose-6-phosphate in the cytosol. beta-D-Glucose 6-phosphate ketol-isomerase (EC 5.3.1.9), encoded by BPNJPA_03435.
- D-glucose-6-phosphate <-> beta-D-Glucose 6-phosphate in the cytosol. alpha-D-Glucose 6-phosphate ketol-isomerase (EC 5.3.1.9), encoded by BPNJPA_03435.
- beta-D-Glucose + ATP -> H+ + ADP + beta-D-Glucose 6-phosphate in the cytosol. ATP:beta-D-glucose 6-phosphotransferase (EC 2.7.1.1, 2.7.1.2), encoded by BPNJPA_02350 or BPNJPA_04840.
- ATP + ALPHA-D-GLUCOSE -> H+ + ADP + 6-O-phosphonato-alpha-D-glucopyranose in the cytosol. ATP:alpha-D-glucose 6-phosphotransferase (EC 2.7.1.1, 2.7.1.2), encoded by BPNJPA_02350 or BPNJPA_04840.
- 6-O-phosphonato-alpha-D-glucopyranose <-> 6-O-phosphonato-beta-D-fructofuranose in the cytosol. alpha-D-Glucose 6-phosphate ketol-isomerase (EC 5.3.1.9), encoded by BPNJPA_03435.